Path2Models BMID000000140366: Reactions with no subsystem (part 5 of 6)
Organism: Shewanella amazonensis (strain ATCC BAA-1098 / SB2B)
828 reactions and 546 genes.

reaction | equation | compartment | EC | gene rule | PMID
MNXR47463_i | CO(2) + an acetoacetyl-[acp] + holo-[acyl-carrier protein] <-> acetyl-[acyl-carrier protein] + a malonyl-[acp] | intracellular | 2.3.1.41 | MetaCyc_GH0T_2055_MONOMER or MetaCyc_GH0T_2239_MONOMER or MetaCyc_GH0T_1981_MONOMER | -
MNXR64018_i | a cis-delta19-C38:1-[acp] + a malonyl-[acp] <-> a cis-delta21-3-oxo-C40:1-[acp] + CO(2) + holo-[acyl-carrier protein] | intracellular | 2.3.1.41 | - | -
MNXR37880_i | CO(2) + a 3-oxo-hexanoyl-[acp] + holo-[acyl-carrier protein] <-> a butyryl-[acp] + a malonyl-[acp] | intracellular | 2.3.1.41 | - | -
MNXR23948_i | H(+) + NADH(2-) + a crotonyl-[acp] <-> a butyryl-[acp] + NAD(+) | intracellular | 1.3.1.9 | - | -
MNXR23862_i | H(+) + NADPH + a crotonyl-[acp] <-> NADP(+) + a butyryl-[acp] | intracellular | 1.3.1.39 | MetaCyc_GH0T_1981_MONOMER | -
MNXR63792_i | H(+) + a butyryl-[acp] + malonyl-CoA <-> CoA + CO(2) + a 3-oxo-hexanoyl-[acp] | intracellular | 2.3.1.41 | MetaCyc_GH0T_1226_MONOMER or MetaCyc_GH0T_1558_MONOMER or MetaCyc_GH0T_1575_MONOMER or MetaCyc_GH0T_1981_MONOMER or MetaCyc_GH0T_2059_MONOMER or MetaCyc_GH0T_3516_MONOMER or MetaCyc_GH0T_3519_MONOMER | -
MNXR63793_i | H(+) + a hexanoyl-[acp] + malonyl-CoA <-> CoA + CO(2) + a 3-oxo-octanoyl-[acp] | intracellular | 2.3.1.41 | MetaCyc_GH0T_1226_MONOMER or MetaCyc_GH0T_1558_MONOMER or MetaCyc_GH0T_1575_MONOMER or MetaCyc_GH0T_1981_MONOMER or MetaCyc_GH0T_2059_MONOMER or MetaCyc_GH0T_3516_MONOMER or MetaCyc_GH0T_3519_MONOMER | -
MNXR63796_i | H(+) + a dodecanoyl-[acp] + malonyl-CoA <-> CoA + CO(2) + a 3-oxo-myristoyl-[acp] | intracellular | 2.3.1.41 | MetaCyc_GH0T_1226_MONOMER or MetaCyc_GH0T_1558_MONOMER or MetaCyc_GH0T_1575_MONOMER or MetaCyc_GH0T_1981_MONOMER or MetaCyc_GH0T_2059_MONOMER or MetaCyc_GH0T_3516_MONOMER or MetaCyc_GH0T_3519_MONOMER | -
MNXR64033_i | a cis-delta7-C26:1-[acp] + a malonyl-[acp] <-> a cis-delta9-3-oxo-C28:1-[acp] + CO(2) + holo-[acyl-carrier protein] | intracellular | 2.3.1.41 | - | -
RXN3O-5293 | a stearoyl-[acp] + NADP(+) <-> a trans-octadec-2-enoyl-[acp] + NADPH + H(+) | intracellular | - | MetaCyc_GH0T_1981_MONOMER | -
MNXR23934_i | H(+) + NADH(2-) + a trans-octadec-2-enoyl-[acp] <-> a stearoyl-[acp] + NAD(+) | intracellular | 1.3.1.9 | - | -
L-Histidinol:NAD+ oxidoreductase | 3 H(+) + 2 NADH(2-) + L-histidine zwitterion <-> L-histidinol(1+) + H2O + 2 NAD(+) | intracellular | 1.1.1.23 | MetaCyc_GH0T_2019_MONOMER | -
MNXR23952_i | H(+) + NADH(2-) + a trans dodec-2-enoyl-[acp] <-> a dodecanoyl-[acp] + NAD(+) | intracellular | 1.3.1.9 | - | -
MNXR23876_i | H(+) + NADPH + a trans dodec-2-enoyl-[acp] <-> NADP(+) + a dodecanoyl-[acp] | intracellular | 1.3.1.39 | MetaCyc_GH0T_1981_MONOMER | -
MNXR23866_i | H(+) + NADPH + a trans hex-2-enoyl-[acp] <-> NADP(+) + a hexanoyl-[acp] | intracellular | 1.3.1.39 | - | -
MNXR23949_i | H(+) + NADH(2-) + a trans hex-2-enoyl-[acp] <-> a hexanoyl-[acp] + NAD(+) | intracellular | 1.3.1.9 | - | -
RXN-13909 | q-10-formyldihydrofolate: C20H19N7O7 + NADH(2-) + H(+) <-> 10-formyltetrahydrofolate(2-) + NAD(+) | intracellular | - | MetaCyc_GH0T_3047_MONOMER | -
RXN-14050 | 1-pyrroline-3-hydroxy-5-carboxylate + NADP(+) + 2 H2O <-> NADPH + H(+) + 4-hydroxy-L-glutamate: C5H8NO5 | intracellular | - | MetaCyc_GH0T_2791_MONOMER | -
protein-dithiol:NADP+ oxidoreductase | H(+) + [protein]-disulfide + NADPH <-> [protein]-dithiol + NADP(+) | intracellular | 1.8.1.8 | MetaCyc_GH0T_567_MONOMER | -
Ferredoxin:NADP+ oxidoreductase | H(+) + 2 reduced ferredoxin + NADP(+) <-> 2 oxidized ferredoxin + NADPH | intracellular | 1.18.1.2 | MetaCyc_GH0T_693_MONOMER | -
MNXR62989_i | H(+) + NADPH + 3-oxo-docosapentaenoyl-CoA <-> NADP(+) + 3-hydroxy-docosapentaenoyl-CoA | intracellular | 1.1.1.100 | MetaCyc_GH0T_2057_MONOMER or MetaCyc_GH0T_1429_MONOMER or MetaCyc_GH0T_3518_MONOMER | -
MNXR21506_i | H(+) + a 3-oxo-glutaryl-[acp] methyl ester + NADPH <-> a 3R-hydroxyglutaryl-[acp] methyl ester + NADP(+) | intracellular | 1.1.1.100 | MetaCyc_GH0T_1429_MONOMER or MetaCyc_GH0T_3518_MONOMER | -
MNXR21507_i | a 3R-hydroxyglutaryl-[acp] methyl ester <-> an enoylglutaryl-[acp] methyl ester + H2O | intracellular | 4.2.1.59 | - | -
MNXR19616_i | H(+) + NADPH + a 3-oxoacyl-[acp] <-> NADP(+) + a (3R)-3-hydroxyacyl-[acyl-carrier protein] | intracellular | 1.1.1.100 | MetaCyc_GH0T_2057_MONOMER or MetaCyc_GH0T_1429_MONOMER or MetaCyc_GH0T_1981_MONOMER or MetaCyc_GH0T_3518_MONOMER | -
MNXR19611_i | H2O + a trans-2-enoyl-[acyl-carrier protein] <-> a (3R)-3-hydroxyacyl-[acyl-carrier protein] | intracellular | 4.2.1.59 | MetaCyc_GH0T_1981_MONOMER | -
MNXR23888_i | H(+) + a 3-oxo-petroslinoyl-[acp] + NADPH <-> a (R)-3-hydroxypetroselinoyl-[acp] + NADP(+) | intracellular | 1.1.1.100 | MetaCyc_GH0T_2057_MONOMER | -
MNXR23889_i | a petrosel-2-enoyl-[acp] + H2O <-> a (R)-3-hydroxypetroselinoyl-[acp] | intracellular | 4.2.1.- | - | -
MNXR64059_i | H(+) + a cis,cis-delta19,37-3-oxo-C56:2-[acp] + NADPH <-> a cis,cis-delta19,37-3-hydroxy-C56:2-[acp] + NADP(+) | intracellular | 1.1.1.100 | MetaCyc_GH0T_2057_MONOMER or MetaCyc_GH0T_1429_MONOMER or MetaCyc_GH0T_3518_MONOMER | -
MNXR64065_i | H(+) + a cis,cis-delta15,27-3-oxo-C46:2-[acp] + NADPH <-> a cis,cis-delta15,27-3-hydroxyC46:2-[acp] + NADP(+) | intracellular | 1.1.1.100 | MetaCyc_GH0T_2057_MONOMER or MetaCyc_GH0T_1429_MONOMER or MetaCyc_GH0T_3518_MONOMER | -
MNXR64073_i | H(+) + a cis,cis-delta9,27-3-oxo-C46:2-[acp] + NADPH <-> a cis,cis-delta9,27-3-hydroxyC46:2-[acp] + NADP(+) | intracellular | 1.1.1.100 | MetaCyc_GH0T_2057_MONOMER or MetaCyc_GH0T_1429_MONOMER or MetaCyc_GH0T_3518_MONOMER | -
MNXR14612_i | diphosphate(3-) + RNA <-> RNA + ribonucleoside triphosphate | intracellular | 2.7.7.48, 2.7.7.6 | MetaCyc_GH0T_219_MONOMER or MetaCyc_GH0T_220_MONOMER or MetaCyc_GH0T_251_MONOMER or MetaCyc_GH0T_286_MONOMER or MetaCyc_GH0T_3208_MONOMER | -
MNXR17217_i | RNA + ribonucleoside diphosphate <-> RNA + phosphate | intracellular | 2.7.7.56, 2.7.7.8 | MetaCyc_GH0T_808_MONOMER or MetaCyc_GH0T_341_MONOMER or MetaCyc_GH0T_1002_MONOMER | -
MNXR61660_i | RNA + H2O <-> a 3' phosphooligonucleotide + nucleoside 3'-phosphate | intracellular | 3.1.27.1, 3.1.27.5 | MetaCyc_GH0T_500_MONOMER or MetaCyc_GH0T_2178_MONOMER | -
3'-Ribonucleotide phosphohydrolase | H2O + nucleoside 3'-phosphate <-> ribonucleoside + phosphate | intracellular | 3.1.3.31, 3.1.3.6 | MetaCyc_GH0T_1617_MONOMER | -
5'-ribonucleotide phosphohydrolase | H2O + a nucleoside monophosphate <-> ribonucleoside + phosphate | intracellular | 3.1.3.31, 3.1.3.5 | MetaCyc_GH0T_2184_MONOMER or MetaCyc_GH0T_2468_MONOMER or MetaCyc_GH0T_306_MONOMER or MetaCyc_GH0T_2098_MONOMER | -
ATP:nucleoside-diphosphate phosphotransferase | H(+) + ATP + ribonucleoside diphosphate <-> ribonucleoside triphosphate + ADP | intracellular | 2.7.4.6 | MetaCyc_GH0T_1349_MONOMER | -
2'-Deoxyribonucleoside triphosphate:oxydized-thioredoxin 2'-oxidoreductase | thioredoxin + ribonucleoside triphosphate <-> thioredoxin disulfide + H2O + 2'-deoxyribonucleoside triphosphate | intracellular | 1.17.4.2 | MetaCyc_GH0T_1323_MONOMER | -
Deoxynucleoside triphosphate:DNA deoxynucleotidyltransferase | 2'-deoxyribonucleoside triphosphate + DNA <-> diphosphate(3-) + DNA | intracellular | 2.7.7.31, 2.7.7.49, 2.7.7.7 | MetaCyc_GH0T_821_MONOMER or MetaCyc_GH0T_14_MONOMER or MetaCyc_GH0T_96_MONOMER or MetaCyc_GH0T_1198_MONOMER or MetaCyc_GH0T_1298_MONOMER or MetaCyc_GH0T_1358_MONOMER or MetaCyc_GH0T_1939_MONOMER or MetaCyc_GH0T_1957_MONOMER or MetaCyc_GH0T_2119_MONOMER or MetaCyc_GH0T_2626_MONOMER or MetaCyc_GH0T_2689_MONOMER | -
MNXR61738_i | DNA + an alkylated nucleobase <-> an alkylated DNA + H2O | intracellular | 3.2.2.21 | MetaCyc_GH0T_3677_MONOMER | -
MNXR36914_i | DNA + 2,6-diamino-5-formamido-4-hydroxypyrimidine <-> a DNA containing ring-opened 7-methylguanine + H2O | intracellular | 3.2.2.23 | MetaCyc_GH0T_120_MONOMER | -
MNXR36846_i | DNA <-> DNA + a nucleoside monophosphate | intracellular | 3.1.11.2 | MetaCyc_GH0T_2224_MONOMER | -
MNXR61640_i | a nucleoside monophosphate + polynucleotide <-> a tRNA precursor | intracellular | 3.1.13.5 | MetaCyc_GH0T_2010_MONOMER | -
MNXR24844_i | ATP + a tRNA precursor + 2 CTP(3-) <-> 3 diphosphate(3-) + a tRNA containing a 3' CCA end | intracellular | 2.7.7.72 | MetaCyc_GH0T_808_MONOMER | -
MNXR63935_i | Dimethylallyl diphosphate + polynucleotide <-> diphosphate(3-) + a tRNA containing N6-dimethylallyladenosine | intracellular | 2.5.1.75 | MetaCyc_GH0T_3141_MONOMER | -
MNXR36946_i | H2O + ribonucleoside triphosphate <-> H(+) + diphosphate(3-) + a nucleoside monophosphate | intracellular | 3.6.1.19 | MetaCyc_GH0T_1070_MONOMER | -
MNXR38002_i | a tRNA precursor with a short 3' extension <-> an uncharged tRNA + a nucleoside monophosphate | intracellular | 3.1.13.5 | MetaCyc_GH0T_2010_MONOMER | -
MNXR38000_i | ribonucleoside diphosphate + an uncharged tRNA <-> a tRNA precursor with a short 3' extension + phosphate | intracellular | 2.7.7.56 | MetaCyc_GH0T_808_MONOMER or MetaCyc_GH0T_341_MONOMER | -
MNXR19665_i | a tRNA precursor with a 5' extension and a short 3' extension <-> a single-stranded RNA + a tRNA precursor with a short 3' extension | intracellular | 3.1.26.5 | MetaCyc_GH0T_11_MONOMER or MetaCyc_GH0T_500_MONOMER or MetaCyc_GH0T_2178_MONOMER | -
MNXR19663_i | RNase III mRNA processing substrate <-> RNase III processing product mRNA + 2 a single-stranded RNA | intracellular | 3.1.26.3 | MetaCyc_GH0T_500_MONOMER or MetaCyc_GH0T_2178_MONOMER or MetaCyc_GH0T_911_MONOMER | -
MNXR24321_i | RNase E mRNA processing substrate <-> RNase E processing product mRNA + a single-stranded RNA | intracellular | 3.1.26.12 | MetaCyc_GH0T_500_MONOMER or MetaCyc_GH0T_2066_MONOMER or MetaCyc_GH0T_2178_MONOMER | -
MNXR19661_i | RNase E degradation substrate mRNA <-> a single-stranded RNA | intracellular | 3.1.26.12 | MetaCyc_GH0T_500_MONOMER or MetaCyc_GH0T_2066_MONOMER or MetaCyc_GH0T_2178_MONOMER | -
MNXR24322_i | 5S rRNA + 2 a single-stranded RNA <-> 9S rRNA | intracellular | 3.1.26.12 | MetaCyc_GH0T_500_MONOMER or MetaCyc_GH0T_2066_MONOMER or MetaCyc_GH0T_2178_MONOMER | -
MNXR24308_i | a tRNA precursor with a 5' extension <-> a single-stranded RNA + an uncharged tRNA | intracellular | 3.1.26.5 | MetaCyc_GH0T_11_MONOMER or MetaCyc_GH0T_500_MONOMER or MetaCyc_GH0T_2178_MONOMER | -
MNXR24323_i | RNase G degradation substrate mRNA <-> 2 a single-stranded RNA | intracellular | 3.1.26.12 | MetaCyc_GH0T_500_MONOMER or MetaCyc_GH0T_2066_MONOMER or MetaCyc_GH0T_2178_MONOMER | -
MNXR38001_i | a tRNA precursor with a 5' extension and a short 3' extension <-> a tRNA precursor with a 5' extension + a nucleoside monophosphate | intracellular | 3.1.13.5 | MetaCyc_GH0T_2010_MONOMER | -
MNXR37999_i | ribonucleoside diphosphate + a tRNA precursor with a 5' extension <-> a tRNA precursor with a 5' extension and a short 3' extension + phosphate | intracellular | 2.7.7.56 | MetaCyc_GH0T_808_MONOMER or MetaCyc_GH0T_341_MONOMER | -
MNXR37998_i | a tRNA precursor with a 5' extension and a long 3' trailer <-> a tRNA precursor with a 5' extension and a short 3' extension + a nucleoside monophosphate | intracellular | 3.1.13.1 | MetaCyc_GH0T_500_MONOMER or MetaCyc_GH0T_2178_MONOMER or MetaCyc_GH0T_3187_MONOMER | -
MNXR24313_i | a polycistronic tRNA precursor <-> a tRNA precursor with a 5' extension and a short 3' extension + a polycistronic tRNA precursor | intracellular | 3.1.26.12 | MetaCyc_GH0T_500_MONOMER or MetaCyc_GH0T_2066_MONOMER or MetaCyc_GH0T_2178_MONOMER | -
MNXR24306_i | a polycistronic tRNA precursor <-> a polycistronic tRNA precursor + a tRNA precursor with a 5' extension and a long 3' trailer | intracellular | 3.1.26.12 | MetaCyc_GH0T_500_MONOMER or MetaCyc_GH0T_2066_MONOMER or MetaCyc_GH0T_2178_MONOMER | -
MNXR37944_i | a tRNA precursor with a 5' extension and a long 3' trailer <-> a tRNA precursor with a 5' extension + a nucleoside monophosphate | intracellular | 3.1.13.1 | MetaCyc_GH0T_3187_MONOMER | -
MNXR61637_i | H2O + single-stranded DNA <-> a single-stranded oligodeoxyribonucleotide + a nucleoside monophosphate | intracellular | 3.1.11.6 | MetaCyc_GH0T_2533_MONOMER or MetaCyc_GH0T_2458_MONOMER | -
MNXR61655_i | H2O + a RNA-DNA hybrid <-> DNA + a nucleoside monophosphate | intracellular | 3.1.26.4 | MetaCyc_GH0T_1958_MONOMER or MetaCyc_GH0T_1197_MONOMER | -
MNXR36848_i | a nucleoside monophosphate <-> RNase II degradation substrate mRNA | intracellular | 3.1.13.1 | MetaCyc_GH0T_500_MONOMER or MetaCyc_GH0T_2178_MONOMER or MetaCyc_GH0T_3187_MONOMER | -
MNXR38004_i | a nucleoside monophosphate <-> mutated tRNA | intracellular | 3.1.13.1 | MetaCyc_GH0T_3187_MONOMER | -
MNXR61634_i | H2O + DNA <-> DNA + a nucleoside monophosphate | intracellular | 3.1.11.1 | MetaCyc_GH0T_2050_MONOMER | -
MNXR61639_i | H2O + oligonucleotide <-> a nucleoside monophosphate | intracellular | 3.1.13.3 | MetaCyc_GH0T_3152_MONOMER | -
MNXR55347_i | diphosphate(3-) + AMP + α-linolenoyl-CoA <-> CoA + ATP + alpha-linolenate | intracellular | 6.2.1.3 | MetaCyc_GH0T_1412_MONOMER or MetaCyc_GH0T_3012_MONOMER or MetaCyc_GH0T_2011_MONOMER | -
MNXR62726_i | diphosphate(3-) + AMP + eicosapentaenoyl-CoA <-> CoA + all-cis-5,8,11,14,17-icosapentaenoate + ATP | intracellular | 6.2.1.3 | MetaCyc_GH0T_1412_MONOMER or MetaCyc_GH0T_3012_MONOMER or MetaCyc_GH0T_2011_MONOMER | -
MNXR1994_i | caprate + CoA + ATP <-> diphosphate(3-) + AMP + decanoyl-CoA | intracellular | 6.2.1.3 | MetaCyc_GH0T_1412_MONOMER or MetaCyc_GH0T_3012_MONOMER | -
MNXR1984_i | H2O + decanoyl-CoA <-> H(+) + caprate + CoA | intracellular | 3.1.2.2, 3.1.2.20 | - | -
RXN66-483 | a 2-methyl branched 2,3,4-saturated fatty acid: + CoA + ATP <-> a 2-methyl branched 2,3,4-saturated fatty acyl-CoA: + diphosphate(3-) + AMP | intracellular | - | MetaCyc_GH0T_1412_MONOMER or MetaCyc_GH0T_3012_MONOMER | -
MNXR2015_i | diphosphate(3-) + AMP + linoleoyl-CoA(4-) <-> CoA + linoleate + ATP | intracellular | 6.2.1.3 | MetaCyc_GH0T_1412_MONOMER or MetaCyc_GH0T_3012_MONOMER or MetaCyc_GH0T_2011_MONOMER | -
MNXR64141_i | diphosphate(3-) + AMP + a 3-methyl-branched 2,3,4-saturated fatty acyl-CoA <-> CoA + ATP + a 3-methyl-branched 2,3,4-saturated fatty acid | intracellular | 6.2.1.- | MetaCyc_GH0T_1412_MONOMER or MetaCyc_GH0T_3012_MONOMER | -
MNXR55353_i | diphosphate(3-) + (Z)-15-tetracosenoyl-CoA + AMP <-> CoA + ATP + nervonate | intracellular | 6.2.1.3 | MetaCyc_GH0T_1412_MONOMER or MetaCyc_GH0T_3012_MONOMER or MetaCyc_GH0T_2011_MONOMER | -
MNXR2041_i | diphosphate(3-) + AMP + octanoyl-CoA(4-) <-> CoA + ATP + octanoate | intracellular | 6.2.1.2, 6.2.1.3 | MetaCyc_GH0T_1412_MONOMER or MetaCyc_GH0T_3012_MONOMER | -
RXN66-480 | phytenate: C20H37O2 + ATP + CoA <-> phytenoyl-CoA: C41H68N7O17P3S + AMP + diphosphate(3-) | intracellular | - | MetaCyc_GH0T_1412_MONOMER or MetaCyc_GH0T_3012_MONOMER or MetaCyc_GH0T_2011_MONOMER | -
RXN66-484 | pristanate + CoA + ATP <-> pristanoyl-CoA + diphosphate(3-) + AMP | intracellular | - | MetaCyc_GH0T_1412_MONOMER or MetaCyc_GH0T_3012_MONOMER | -
MNXR22341_i | diphosphate(3-) + AMP + 3-[(3aS,4S,7aS)-7a-methyl-1,5-dioxo-octahydro-1H-inden-4-yl]propanoyl-CoA <-> CoA + ATP + 9,17-dioxo-1,2,3,4,10,19-hexanorandrostan-5-oate | intracellular | 6.2.1.3 | MetaCyc_GH0T_1412_MONOMER or MetaCyc_GH0T_3012_MONOMER or MetaCyc_GH0T_2011_MONOMER | -
MNXR62670_i | 2 H(+) + 3-oxocholest-4-en-26-oate + CoA + ATP <-> diphosphate(3-) + AMP + 3-oxocholest-4-en-26-oyl-CoA | intracellular | 6.2.1.3 | MetaCyc_GH0T_1412_MONOMER or MetaCyc_GH0T_3012_MONOMER or MetaCyc_GH0T_2011_MONOMER | -
MNXR64146_i | diphosphate(3-) + AMP + a (R)-2-hydroxy straight chain 2,3,4-saturated fatty acyl CoA <-> CoA + ATP + a (R)-2-hydroxy straight chain 2,3,4-saturated fatty acid | intracellular | 6.2.1.- | - | -
MNXR20434_i | ATP + a glutamine synthase <-> diphosphate(3-) + adenylyl-glutamine synthase | intracellular | 2.7.7.42 | MetaCyc_GH0T_2778_MONOMER | -
MNXR62071_i | ATP + messenger RNA <-> diphosphate(3-) + messenger RNA | intracellular | 2.7.7.19 | MetaCyc_GH0T_865_MONOMER | -
diphosphate phosphohydrolase | H(+) + 2 phosphate <-> diphosphate(3-) + H2O | intracellular | 3.6.1.1 | MetaCyc_GH0T_628_MONOMER | -
MNXR63596_i | thioredoxin + a protein-L-methionine-(S)-S-oxide <-> thioredoxin disulfide + H2O + L-methionine zwitterion | intracellular | 1.8.4.11 | MetaCyc_GH0T_3467_MONOMER or MetaCyc_GH0T_1769_MONOMER or MetaCyc_GH0T_2068_MONOMER | -
2'-Deoxyribonucleoside diphosphate:oxidized-thioredoxin 2'-oxidoreductase | thioredoxin + ribonucleoside diphosphate <-> thioredoxin disulfide + H2O + 2'-deoxyribonucleoside diphosphate | intracellular | 1.17.4.1 | MetaCyc_GH0T_1790_MONOMER or MetaCyc_GH0T_1791_MONOMER | -
MNXR5103_i | H(+) + thiamine(1+) monophosphate(2-) + ADP <-> ATP + thiamine(1+) | intracellular | 2.7.1.89 | - | -
MNXR57101_i | H(+) + AMP + Thiamine diphosphate <-> ATP + thiamine(1+) | intracellular | 2.7.6.2 | - | -
MNXR5047_i | H2O + thiamine(1+) monophosphate(2-) <-> thiamine(1+) + phosphate | intracellular | 3.1.3.2 | MetaCyc_GH0T_1077_MONOMER | -
MNXR62024_i | H(+) + isobutyryl-CoA + FAD <-> H(+) + FADH2 + methylacrylyl-CoA | intracellular | 1.3.8.- | MetaCyc_GH0T_1425_MONOMER | -
MNXR62029_i | H2O + methylacrylyl-CoA <-> 3-hydroxy-2-methylpropanoyl-CoA(4-) | intracellular | 4.2.1.17 | MetaCyc_GH0T_1408_MONOMER or MetaCyc_GH0T_1427_MONOMER or MetaCyc_GH0T_3172_MONOMER or MetaCyc_GH0T_1426_MONOMER or MetaCyc_GH0T_3255_MONOMER | -
3-Hydroxy-2-methylpropanoyl-CoA hydrolase | H(+) + CoA + 3-hydroxy-2-isobutyrate <-> 3-hydroxy-2-methylpropanoyl-CoA(4-) + H2O | intracellular | 3.1.2.4 | MetaCyc_GH0T_1427_MONOMER | -
MNXR22349_i | NADH(2-) + H2O <-> (6R)-6beta-hydroxy-1,4,5,6-tetrahydronicotinamide adenine dinucleotide | intracellular | - | - | -
MNXR22348_i | NADH(2-) + H2O <-> (6S)-6beta-hydroxy-1,4,5,6-tetrahydronicotinamide adenine dinucleotide | intracellular | - | - | -
MNXR22261_i | H(+) + 2-iminoacetate + hydrogen peroxide <-> glycine + dioxygen | intracellular | 1.4.3.19 | - | -
MNXR36124_i | S-alkyl-L-cysteine + glycine <-> a [Cys-Gly]-S-conjugate + H2O | intracellular | 3.4.11.2 | MetaCyc_GH0T_1640_MONOMER | -
MNXR63160_i | H2O + 4-hydroxy-2-nonenal-[Cys-Gly] conjugate <-> glycine + 4-hydroxy-2-nonenal-[L-Cys] conjugate | intracellular | 3.4.11.2 | - | -
R09996 | dioxygen + dinitrogen <-> 2 nitric oxide | intracellular | - | - | -
MNXR22215_i | 2 Fe(2+) + 2 dioxygen <-> 2 Fe(3+) + 2 superoxide | intracellular | - | - | -
MNXR62621_i | H(+) + Fe(2+) + hydrogen peroxide <-> Fe(3+) + H2O + hydroxyl | intracellular | - | - | -
MNXR62372_i | H(+) + 8-oxo-dGTP <-> dGTP(3-) + hydroxyl | intracellular | - | - | -
MNXR62371_i | H(+) + 8-oxo-GTP <-> GTP + hydroxyl | intracellular | - | - | -
superoxide:superoxide oxidoreductase | 2 H(+) + 2 superoxide <-> hydrogen peroxide + dioxygen | intracellular | 1.15.1.1 | MetaCyc_GH0T_1997_MONOMER | -
MNXR22800_i | 2 a biotinylated [BCCP monomer] <-> a biotinylated [BCCP dimer] | intracellular | - | - | -
MNXR37935_i | a 5,10-methylene-tetrahydrofolate + ATP + L-glutamate <-> a 5,10-methylene-tetrahydrofolate + ADP + phosphate | intracellular | 6.3.2.17 | MetaCyc_GH0T_2234_MONOMER | -
MNXR37110_i | ATP + an N10-formyl-tetrahydrofolate + L-glutamate <-> ADP + an N10-formyl-tetrahydrofolate + phosphate | intracellular | 6.3.2.17 | MetaCyc_GH0T_2234_MONOMER | -
MNXR38010_i | ATP + alpha-N-peptidyl-L-glutamate + L-glutamate <-> a [protein] α-L-glu-α-L-glu + ADP + phosphate | intracellular | 6.3.2.- | MetaCyc_GH0T_1347_MONOMER or MetaCyc_GH0T_2076_MONOMER or MetaCyc_GH0T_3280_MONOMER | -
MNXR61606_i | 2-oxoglutarate + aromatic amino acid <-> L-glutamate + an aromatic oxo-acid | intracellular | 2.6.1.57 | MetaCyc_GH0T_1796_MONOMER or MetaCyc_GH0T_1871_MONOMER | -
MNXR22554_i | H(+) + urea + L-canaline <-> L-canavanine + H2O | intracellular | 3.5.3.1 | MetaCyc_GH0T_3321_MONOMER | -
Glycerophosphodiester glycerophosphohydrolase | H2O + glycerol 1-phosphodiester <-> H(+) + sn-glycerol 3-phosphate(2-) + a primary alcohol | intracellular | 3.1.4.46 | MetaCyc_GH0T_3033_MONOMER or MetaCyc_GH0T_3157_MONOMER | -
RXN-13805 | hexadecanedioyl-CoA: C37H60N7O19P3S + sn-glycerol 3-phosphate(2-) <-> CoA + 1-C16:0-DCA-2-LPA: C19H35O9P | intracellular | - | MetaCyc_GH0T_859_MONOMER or MetaCyc_GH0T_2060_MONOMER | -
MNXR63856_i | sn-glycerol 1-phosphate(2-) + a diacylglycerol prolipoprotein <-> a prolipoprotein + sn-glycerol 3-phosphate(2-) | intracellular | - | MetaCyc_GH0T_291_MONOMER or MetaCyc_GH0T_897_MONOMER | -
MNXR61799_i | a prolipoprotein + H2O <-> a cleaved lipoprotein signal peptide + lipoprotein | intracellular | 3.4.23.36 | MetaCyc_GH0T_956_MONOMER | -
MNXR22557_i | pyruvate + hydroxylamine <-> H2O + pyruvate oxime | intracellular | - | - | -
MNXR61613_i | pyruvate + 3'-phospho-L-histidine <-> a [protein]-L-histidine + phosphoenolpyruvate | intracellular | 2.7.3.9 | MetaCyc_GH0T_895_MONOMER | -
MNXR19579_i | H(+) + a protein N-phospho-L-histidine + ADP <-> ATP + a [protein]-L-histidine | intracellular | 2.7.13.3 | MetaCyc_GH0T_3721_MONOMER or MetaCyc_GH0T_1067_MONOMER | -
MNXR62005_i | 3'-phospho-L-histidine + alpha-lactose <-> lactose 6-phosphate + a [protein]-L-histidine | intracellular | 2.7.1.69 | MetaCyc_GH0T_1711_MONOMER | -
MNXR61950_i | H2O + a [protein]-L-histidine + D-fructofuranose 1-phosphate(2-) <-> keto-D-fructose + 3'-phospho-L-histidine | intracellular | 2.7.1.69 | MetaCyc_GH0T_1711_MONOMER | -
MNXR37417_i | H(+) + ADP + beta-D-fructofuranose 6-phosphate(2-) <-> keto-D-fructose + ATP | intracellular | 2.7.1.4 | MetaCyc_GH0T_1453_MONOMER or MetaCyc_GH0T_2328_MONOMER | -
MNXR61610_i | sucrose + 3'-phospho-L-histidine <-> a [protein]-L-histidine + sugar phosphate | intracellular | 2.7.1.69 | MetaCyc_GH0T_1711_MONOMER | -
MNXR61828_i | H2O + phosphoenolpyruvate + an N-acyl-D-mannosamine 6-phosphate <-> N-acylneuraminate 9-phosphate + phosphate | intracellular | 2.5.1.57 | MetaCyc_GH0T_2429_MONOMER | -
MNXR62049_i | nitrite + ferricytochrome <-> nitrate + ferrocytochrome | intracellular | 1.9.6.1 | MetaCyc_GH0T_1682_MONOMER | -
MNXR63940_i | nitrite + H2O + L-glutamine residue <-> an ubiquinol + nitrate | intracellular | 1.7.99.4 | MetaCyc_GH0T_1682_MONOMER or MetaCyc_GH0T_3100_MONOMER | -
MNXR19955_i | aculeacin A + H2O <-> palmitate + a cyclo-hexapeptide | intracellular | 3.5.1.70 | MetaCyc_GH0T_2888_MONOMER | -
MNXR22144_i | H2O + 1-palmitoyl-2-linoleoyl-phosphatidylcholine <-> H(+) + palmitate + 2-18:2(9Z,12Z)-lysophosphatidylcholine | intracellular | 3.1.1.32 | - | -
MNXR20332_i | a cis-3-enoyl-CoA <-> a trans-2-enoyl-CoA | intracellular | 5.3.3.8 | MetaCyc_GH0T_2252_MONOMER | -
RXN-13908 | 10-formyltetrahydrofolate-4a-carbinolamine: C20H21N7O8 <-> q-10-formyldihydrofolate: C20H19N7O7 + H2O | intracellular | - | MetaCyc_GH0T_2318_MONOMER | -
MNXR23192_i | H(+) + HSO(3)(-) <-> HSO(3)(-) | intracellular | - | - | -
S-(2-Hydroxyacyl)glutathione hydrolase | H2O + S-(2-hydroxyacyl)glutathione <-> glutathione + 2-hydroxy carboxylate | intracellular | 3.1.2.6 | MetaCyc_GH0T_1961_MONOMER | -
MNXR23659_i | hypoglycin A + glutathione <-> hypoglycin B + L-cysteinylglycine | intracellular | 2.3.2.2 | MetaCyc_GH0T_699_MONOMER or MetaCyc_GH0T_1620_MONOMER | -
MNXR37677_i | purine ribonucleoside + arsenate(2-) <-> ribose-1-arsenate + purine nucleobase | intracellular | 2.4.2.1 | MetaCyc_GH0T_1012_MONOMER | -
RXN-14029 | a purine 2'-deoxyribonucleoside: + phosphate <-> purine nucleobase + 2-deoxy-alpha-D-ribose 1-phosphate(2-) | intracellular | - | MetaCyc_GH0T_1012_MONOMER | -
MNXR37237_i | purine ribonucleoside + phosphate <-> alpha-D-ribose 1-phosphate(2-) + purine nucleobase | intracellular | 2.4.2.1 | MetaCyc_GH0T_1012_MONOMER | -
O3-Acetyl-L-serine acetate-lyase (adding hydrogen sulfide) | 2 H(+) + acetate + L-selenocysteine zwitterion <-> H(+) + O-acetyl-L-serine zwitterion + hydrogen selenide | intracellular | 2.5.1.47 | MetaCyc_GH0T_1556_MONOMER | -
MNXR62209_i | H2O + methyl (-)-jasmonate <-> H(+) + methanol + jasmonate | intracellular | 3.1.1.1 | MetaCyc_GH0T_3_MONOMER or MetaCyc_GH0T_2099_MONOMER | -
MNXR24752_i | H(+) + methanol + salicylate <-> methyl salicylate + H2O | intracellular | 3.1.1.1 | MetaCyc_GH0T_3_MONOMER or MetaCyc_GH0T_2099_MONOMER | -
MNXR21002_i | H(+) + methanol + indole-3-acetate <-> methyl indole-3-acetate + H2O | intracellular | 3.1.1.1 | MetaCyc_GH0T_3_MONOMER or MetaCyc_GH0T_2099_MONOMER | -
MNXR61806_i | H2O + peptidoglycan <-> N-acetylmuramate + a peptide | intracellular | 3.4.24.32, 3.5.1.28 | MetaCyc_GH0T_3143_MONOMER | -
MNXR61747_i | L-proline + a peptide <-> a L-prolyl peptide + H2O | intracellular | 3.4.11.5 | MetaCyc_GH0T_3528_MONOMER | -
MNXR61786_i | H2O + a peptide with a leader sequence <-> a leader sequence + a peptide | intracellular | 3.4.21.89 | MetaCyc_GH0T_910_MONOMER | -
MNXR61809_i | H2O + a O-sialoglycoprotein <-> a peptide | intracellular | 3.4.24.57 | MetaCyc_GH0T_858_MONOMER | -
MNXR61813_i | big endothelin <-> endothelin 1 + a peptide | intracellular | 3.4.24.71 | MetaCyc_GH0T_409_MONOMER or MetaCyc_GH0T_2730_MONOMER | -
MNXR61880_i | protein polypeptide chain + Arg-tRNA(Arg) <-> tRNA(Arg) + a [protein]-L-arginine | intracellular | 2.3.2.8 | MetaCyc_GH0T_2131_MONOMER | -
L-Leucyl-tRNA:protein leucyltransferase | Leu-tRNA(Leu) + protein polypeptide chain <-> L-leucyl-protein + polynucleotide | intracellular | 2.3.2.6 | MetaCyc_GH0T_2130_MONOMER | -
MNXR63853_i | polynucleotide <-> tRNA containing 5,6-dihydrouridine | intracellular | - | MetaCyc_GH0T_3175_MONOMER or MetaCyc_GH0T_3345_MONOMER | -